iJN1463_irrev (pnnl/ChatGEM): Pyruvate metabolism
Organism: Pseudomonas putida KT2440
7 reactions and 12 genes.
The model file names no subsystems; reactions are grouped by the subsystem or pathway that their identifiers have in BiGG, VMH, KEGG or MetaCyc, so a group may be only a fragment of its pathway.

1. Acetyl-CoA synthetase, EC 6.2.1.1
   Acetate + ATP + CoA → Acetyl-CoA + AMP + Diphosphate  (cytosol)
   Genes: acsA-I [PP_4487] or acsA-II [PP_4702] or aacs [PP_3071]
   Rhea 23179, 23178; KEGG R00235; MetaNetX MNXR95413

2. Acetaldehyde dehydrogenase (acetylating) (rev), EC 1.2.1.10
   Acetyl-CoA + H+ + NADH → Acetaldehyde + CoA + NAD+  (cytosol)
   Genes: pWW0_093

3. Alcohol dehydrogenase (ethanol) (rev), EC 1.1.1.1, 1.1.1.71
   Acetaldehyde + H+ + NADH → Ethanol + NAD+  (cytosol)
   Genes: adhP [PP_3839] or frmA [PP_1616]

4. (S)-Malate:(acceptor) oxidoreductase, EC 1.1.5.4
   FAD + L-Malate → FADH2 + Oxaloacetate  (cytosol)
   Genes: mqo-I [PP_0751] or mqo-II [PP_1251] or mqo-III [PP_2925]
   Rhea 31291, 31292; KEGG R01257; MetaNetX MNXR97508

5. Oxaloacetate decarboxylase, EC 4.1.1.3, 1.1.1.38, 1.1.1.40
   H+ + Oxaloacetate → CO2 + Pyruvate  (cytosol)
   Genes: eda [PP_1024]
   Rhea 15641, 15642; KEGG R00217; MetaNetX MNXR102097

6. D-lactate dehydrogenase (rev), EC 1.1.1.28
   H+ + NADH + Pyruvate → D-Lactate + NAD+  (cytosol)
   Genes: ldhA [PP_1649]

7. Phosphotransacetylase (rev), EC 2.3.1.8
   Acetyl phosphate + CoA → Acetyl-CoA + Phosphate  (cytosol)
   Genes: pta [PP_0774]